# Biosynthesis of nucleotide sugars - Bradyrhizobium commune
KEGG pathway bcou01250
Organism: Bradyrhizobium commune (Prokaryotes > Bacteria > Alphaproteobacteria > Bradyrhizobium)
Projected from a reference pathway through KEGG orthologs, so not all of it need apply to this organism.
Class: Pathway map

UDP-MurNAc biosynthesis, Fru-6P => UDP-MurNAc (module M00995, complete in this genome):
1) D-Fructose 6-phosphate => D-Glucosamine 6-phosphate. L-Glutamine + D-Fructose 6-phosphate <=> L-Glutamate + D-Glucosamine 6-phosphate (R00768, EC 2.6.1.16). Catalysed by glutamine---fructose-6-phosphate transaminase (isomerizing): glmS (IC761_17820).
2) D-Glucosamine 6-phosphate => alpha-D-Glucosamine 1-phosphate. alpha-D-Glucosamine 1-phosphate <=> D-Glucosamine 6-phosphate (R02060, EC 5.4.2.10). Catalysed by phosphoglucosamine mutase: IC761_31140.
3) alpha-D-Glucosamine 1-phosphate => N-Acetyl-alpha-D-glucosamine 1-phosphate. Acetyl-CoA + alpha-D-Glucosamine 1-phosphate <=> CoA + N-Acetyl-alpha-D-glucosamine 1-phosphate (R05332, EC 2.3.1.157). Catalysed by bifunctional UDP-N-acetylglucosamine pyrophosphorylase / glucosamine-1-phosphate N-acetyltransferase: glmU (IC761_17805).
4) N-Acetyl-alpha-D-glucosamine 1-phosphate => UDP-N-acetyl-alpha-D-glucosamine. UTP + N-Acetyl-alpha-D-glucosamine 1-phosphate <=> Diphosphate + UDP-N-acetyl-alpha-D-glucosamine (R00416, EC 2.7.7.23). Catalysed by bifunctional UDP-N-acetylglucosamine pyrophosphorylase / glucosamine-1-phosphate N-acetyltransferase: glmU.
5) UDP-N-acetyl-alpha-D-glucosamine => UDP-N-acetyl-3-(1-carboxyvinyl)-D-glucosamine. Phosphoenolpyruvate + UDP-N-acetyl-alpha-D-glucosamine <=> UDP-N-acetyl-3-(1-carboxyvinyl)-D-glucosamine + Orthophosphate (R00660, EC 2.5.1.7). Catalysed by UDP-N-acetylglucosamine 1-carboxyvinyltransferase: murA (IC761_00045).
6) UDP-N-acetyl-3-(1-carboxyvinyl)-D-glucosamine => UDP-N-acetylmuramate. UDP-N-acetylmuramate + NAD+ <=> UDP-N-acetyl-3-(1-carboxyvinyl)-D-glucosamine + NADH + H+ (R03191, EC 1.3.1.98). Catalysed by UDP-N-acetylmuramate dehydrogenase: murB (IC761_08990). Alternatively: UDP-N-acetylmuramate + NADP+ <=> UDP-N-acetyl-3-(1-carboxyvinyl)-D-glucosamine + NADPH + H+ (R03192, EC 1.3.1.98). Catalysed by UDP-N-acetylmuramate dehydrogenase: murB.

GDP-D-Rha4N biosynthesis, Fru-6P => GDP-D-Rha4N (module M01006, complete in this genome):
1) D-Fructose 6-phosphate <=> D-Mannose 6-phosphate. D-Mannose 6-phosphate <=> D-Fructose 6-phosphate (R00772, EC 5.3.1.8). Catalysed by mannose-1-phosphate guanylyltransferase / mannose-6-phosphate isomerase: IC761_12040, IC761_27685.
2) D-Mannose 6-phosphate <=> D-Mannose 1-phosphate (R01818, EC 5.4.2.8). Catalysed by phosphomannomutase / phosphoglucomutase: IC761_04010.
3) D-Mannose 1-phosphate => GDP-mannose. GTP + D-Mannose 1-phosphate <=> Diphosphate + GDP-mannose (R00885, EC 2.7.7.13). Catalysed by mannose-1-phosphate guanylyltransferase / mannose-6-phosphate isomerase: IC761_12040, IC761_27685.
4) GDP-mannose => GDP-4-dehydro-6-deoxy-D-mannose. GDP-mannose <=> GDP-4-dehydro-6-deoxy-D-mannose + H2O (R00888, EC 4.2.1.47). Catalysed by GDPmannose 4,6-dehydratase: gmd (IC761_14335).
5) GDP-4-dehydro-6-deoxy-D-mannose => GDP-4-amino-4,6-dideoxy-alpha-D-mannose. GDP-4-amino-4,6-dideoxy-alpha-D-mannose + 2-Oxoglutarate <=> GDP-4-dehydro-6-deoxy-D-mannose + L-Glutamate (R10460, EC 2.6.1.102). Catalysed by perosamine synthetase: IC761_11620.

UDP-Glc biosynthesis, Glc => UDP-Glc (module M00549, complete in this genome):
1) alpha-D-Glucose => alpha-D-Glucose 6-phosphate. ATP + alpha-D-Glucose <=> ADP + alpha-D-Glucose 6-phosphate (R01786, EC 2.7.1.2). Catalysed by glucokinase: glk (IC761_18100).
2) alpha-D-Glucose 6-phosphate => D-Glucose 1-phosphate. D-Glucose 1-phosphate <=> alpha-D-Glucose 6-phosphate (R00959, EC 5.4.2.2). Catalysed by phosphoglucomutase: IC761_27410; phosphomannomutase / phosphoglucomutase: IC761_04010.
3) D-Glucose 1-phosphate => UDP-glucose. UTP + D-Glucose 1-phosphate <=> Diphosphate + UDP-glucose (R00289, EC 2.7.7.9). Catalysed by UTP--glucose-1-phosphate uridylyltransferase: galU (IC761_05550).

UDP-GlcA/GalA biosynthesis, UDP-Glc => UDP-GlcA => UDP-GalA (module M00999, complete in this genome):
1) UDP-glucose => UDP-glucuronate. UDP-glucose + H2O + 2 NAD+ <=> UDP-glucuronate + 2 NADH + 2 H+ (R00286, EC 1.1.1.22). Catalysed by UDPglucose 6-dehydrogenase: IC761_03995, IC761_27645.
2) UDP-glucuronate <=> UDP-D-galacturonate (R01385, EC 5.1.3.6). Catalysed by UDP-glucuronate 4-epimerase: IC761_12035.

CMP-KDO biosynthesis, ribulose-5P => CMP-KDO (module M00063, partly present):
1) D-Ribulose 5-phosphate => D-Arabinose 5-phosphate. D-Arabinose 5-phosphate <=> D-Ribulose 5-phosphate (R01530, EC 5.3.1.13). Catalysed by arabinose-5-phosphate isomerase: IC761_32515.
2) D-Arabinose 5-phosphate => 3-Deoxy-D-manno-octulosonate 8-phosphate. 3-Deoxy-D-manno-octulosonate 8-phosphate + Orthophosphate <=> Phosphoenolpyruvate + D-Arabinose 5-phosphate + H2O (R03254, EC 2.5.1.55). Catalysed by 2-dehydro-3-deoxyphosphooctonate aldolase (KDO 8-P synthase): kdsA (IC761_17050).
3) 3-Deoxy-D-manno-octulosonate 8-phosphate => 3-Deoxy-D-manno-octulosonate. Reaction R03350. No gene is listed for this step.
4) 3-Deoxy-D-manno-octulosonate => CMP-3-deoxy-D-manno-octulosonate. CTP + 3-Deoxy-D-manno-octulosonate <=> Diphosphate + CMP-3-deoxy-D-manno-octulosonate (R03351, EC 2.7.7.38). Catalysed by 3-deoxy-manno-octulosonate cytidylyltransferase (CMP-KDO synthetase): IC761_05100.

ADP-LDmanHep biosynthesis, sedoheptulose-7P => ADP-LDmanHep (module M00064, partly present):
1) Sedoheptulose 7-phosphate => D-glycero-beta-D-manno-Heptose 7-phosphate. Reaction R05645. No gene is listed for this step.
2) D-glycero-beta-D-manno-Heptose 7-phosphate => D-glycero-beta-D-manno-Heptose 1,7-bisphosphate. ATP + D-glycero-beta-D-manno-Heptose 7-phosphate <=> ADP + D-glycero-beta-D-manno-Heptose 1,7-bisphosphate (R05646, EC 2.7.1.167). Catalysed by D-beta-D-heptose 7-phosphate kinase / D-beta-D-heptose 1-phosphate adenosyltransferase: rfaE1 (IC761_12000).
3) D-glycero-beta-D-manno-Heptose 1,7-bisphosphate => D-glycero-beta-D-manno-Heptose 1-phosphate. Reaction R05647. No gene is listed for this step.
4) D-glycero-beta-D-manno-Heptose 1-phosphate => ADP-D-glycero-beta-D-manno-heptose. ATP + D-glycero-beta-D-manno-Heptose 1-phosphate <=> Diphosphate + ADP-D-glycero-beta-D-manno-heptose (R05644, EC 2.7.7.70). Catalysed by D-beta-D-heptose 7-phosphate kinase / D-beta-D-heptose 1-phosphate adenosyltransferase: rfaE1.
5) ADP-D-glycero-beta-D-manno-heptose <=> ADP-L-glycero-beta-D-manno-heptose (R05176, EC 5.1.3.20). Catalysed by ADP-L-glycero-D-manno-heptose 6-epimerase: rfaD (IC761_11995).

UDP-MurNAc biosynthesis, anhMurNAc => UDP-MurNAc (module M00996, partly present):
1) 1,6-Anhydro-N-acetyl-beta-muramate => N-Acetylmuramic acid 6-phosphate. ATP + 1,6-Anhydro-N-acetyl-beta-muramate + H2O <=> ADP + N-Acetylmuramic acid 6-phosphate (R12755, EC 2.7.1.170). Catalysed by anhydro-N-acetylmuramic acid kinase: IC761_19675.
2) N-Acetylmuramic acid 6-phosphate => N-Acetylmuramate. Reaction R11785. No gene is listed for this step.
3) N-Acetylmuramate => N-Acetylmuramic acid alpha-1-phosphate. N-Acetylmuramate + ATP <=> N-Acetylmuramic acid alpha-1-phosphate + ADP (R11024, EC 2.7.1.221). Catalysed by N-acetylmuramate 1-kinase: tsaE (IC761_00380).
4) N-Acetylmuramic acid alpha-1-phosphate => UDP-N-acetylmuramate. N-Acetylmuramic acid alpha-1-phosphate + UTP <=> UDP-N-acetylmuramate + Diphosphate (R11025, EC 2.7.7.99). Catalysed by N-acetyl-alpha-D-muramate 1-phosphate uridylyltransferase: IC761_00390.

CDP-Abe biosynthesis, Glc-1P => CDP-Abe (module M01030, partly present):
1) D-Glucose 1-phosphate => CDP-glucose. CTP + D-Glucose 1-phosphate <=> Diphosphate + CDP-glucose (R00956, EC 2.7.7.33). Catalysed by glucose-1-phosphate cytidylyltransferase: rfbF (IC761_11785).
2) CDP-glucose => CDP-4-dehydro-6-deoxy-D-glucose. CDP-glucose <=> CDP-4-dehydro-6-deoxy-D-glucose + H2O (R02426, EC 4.2.1.45). Catalysed by CDP-glucose 4,6-dehydratase: rfbG (IC761_11790).
3) CDP-4-dehydro-6-deoxy-D-glucose => CDP-4-dehydro-3,6-dideoxy-D-glucose. Reaction R03391 or R03392. No gene is listed for this step.
4) CDP-4-dehydro-3,6-dideoxy-D-glucose => CDP-abequose. Reaction R08711. No gene is listed for this step.

Further reactions:
  UDP-N-acetyl-alpha-D-glucosamine => UDP-2-acetamido-2,6-dideoxy-beta-L-arabino-hexos-4-ulose. UDP-N-acetyl-alpha-D-glucosamine <=> UDP-2-acetamido-2,6-dideoxy-beta-L-arabino-hexos-4-ulose + H2O (R09697, EC 4.2.1.115). Catalysed by UDP-N-acetylglucosamine 4,6-dehydratase: pseB (IC761_11720).
  Pseudaminic acid => CMP-pseudaminic acid. Pseudaminic acid + CTP <=> CMP-pseudaminic acid + Diphosphate (R09843, EC 2.7.7.81). Catalysed by pseudaminic acid cytidylyltransferase: pseF (IC761_11710).
  D-glycero-alpha-D-manno-Heptose 7-phosphate => D-glycero-alpha-D-manno-Heptose 1,7-bisphosphate. D-glycero-alpha-D-manno-Heptose 7-phosphate + ATP <=> D-glycero-alpha-D-manno-Heptose 1,7-bisphosphate + ADP (R09770, EC 2.7.1.168). Catalysed by D-glycero-alpha-D-manno-heptose-7-phosphate kinase: IC761_11755.
  UDP-glucuronate => UDP-D-xylose. UDP-glucuronate <=> UDP-D-xylose + CO2 (R01384, EC 4.1.1.35). Catalysed by UDP-glucuronate decarboxylase: IC761_11640, IC761_15315, IC761_27770.
  GDP-4-dehydro-6-deoxy-D-mannose => GDP-L-fucose. GDP-L-fucose + NADP+ <=> GDP-4-dehydro-6-deoxy-D-mannose + NADPH + H+ (R05692, EC 1.1.1.271). Catalysed by GDP-L-fucose synthase: IC761_14340.
  UDP-glucose <=> UDP-alpha-D-galactose (R00291, EC 5.1.3.2). Catalysed by UDP-glucose 4-epimerase: IC761_01215, galE (IC761_11980), IC761_22935, IC761_27725.
  D-Glucose 1-phosphate => ADP-glucose. ATP + D-Glucose 1-phosphate <=> Diphosphate + ADP-glucose (R00948, EC 2.7.7.27). Catalysed by glucose-1-phosphate adenylyltransferase: glgC (IC761_09765).
  alpha-D-Glucose 6-phosphate <=> D-Fructose 6-phosphate (R13199, EC 5.3.1.9). Catalysed by transaldolase / glucose-6-phosphate isomerase: IC761_08150.
  N-Acetyl-D-glucosamine => N-Acetyl-alpha-D-glucosamine 1-phosphate. N-Acetyl-D-glucosamine + ATP <=> N-Acetyl-alpha-D-glucosamine 1-phosphate + ADP (R08968, EC 2.7.1.162, 2.7.1.-). Catalysed by N-acetylmuramate 1-kinase: tsaE.
  D-Fructose => D-Fructose 6-phosphate. ATP + D-Fructose <=> ADP + D-Fructose 6-phosphate (R00760, EC 2.7.1.4). Catalysed by fructokinase: IC761_23410.

Modules complete in this genome:
  UDP-Glc biosynthesis, Glc => UDP-Glc (M00549)
  UDP-GlcNAc biosynthesis, prokaryotes, Fru-6P => UDP-GlcNAc (M00909)
  UDP-MurNAc biosynthesis, Fru-6P => UDP-MurNAc (M00995)
  GDP-L-Fuc biosynthesis, GDP-Man => GDP-L-Fuc (M01016)
  UDP-GlcA/GalA biosynthesis, UDP-Glc => UDP-GlcA => UDP-GalA (M00999)
  GDP-D-Rha4N biosynthesis, Fru-6P => GDP-D-Rha4N (M01006)
  GDP-Man biosynthesis, Fru-6P => GDP-Man (M01000)
